One subsystem of KBase model GCF_000734015.1, a genome-scale metabolic model of Thermodesulfobacterium commune DSM 2178: 7 reactions and 9 genes.
The model file names no subsystems; reactions are grouped by the subsystem or pathway that their identifiers have in BiGG, VMH, KEGG or MetaCyc, so a group may be only a fragment of its pathway.

- H2O [cytosol] + ATP [cytosol] + Cd2+ [cytosol] -> ADP [cytosol] + Phosphate [cytosol] + H+ [cytosol] + Cd2+ [extracellular space]. Cadmium-translocating P-type ATPase (EC 3.6.3.3, 3.6.3.46, 3.A.3.-.-), encoded by HL41_RS07260.
- H2O [cytosol] + ATP [cytosol] + Fe2+ [extracellular space] -> ADP [cytosol] + Phosphate [cytosol] + H+ [cytosol] + Fe2+ [cytosol]. iron (II) transport via ABC system, encoded by HL41_RS06925 and HL41_RS05790.
- H2O [cytosol] + ATP [cytosol] + Phosphate [extracellular space] <-> ADP [cytosol] + 2 Phosphate [cytosol] + H+ [cytosol]. phosphate-transporting ATPase (EC 3.6.3.27, 3.A.1.7.-, 7.3.2.1), encoded by HL41_RS07955 and HL41_RS07965 and HL41_RS07960 and HL41_RS07500 and HL41_RS07950.
- H2O [cytosol] + ATP [cytosol] + Zn2+ [extracellular space] -> ADP [cytosol] + Phosphate [cytosol] + Zn2+ [cytosol] + H+ [cytosol]. zinc transport via ABC system (EC 3.A.1.15.-, 7.2.2.s), encoded by HL41_RS01210.
- H2O [cytosol] + ATP [cytosol] + fe3 [extracellular space] -> ADP [cytosol] + Phosphate [cytosol] + H+ [cytosol] + fe3 [cytosol]. ATP phosphohydrolase (ferric-ion-transporting) (EC 3.6.3.30, 7.2.2.e), no gene assigned.
- H2O [cytosol] + ATP [cytosol] + Hg2+ [cytosol] -> ADP [cytosol] + Phosphate [cytosol] + H+ [cytosol] + Hg2+ [extracellular space]. Mercury (Hg+2) ABC transporter, encoded by HL41_RS07260.
- Sulfate + H+ -> 2 O2 + H2S in the cytosol. Hydrogen sulfide oxidation, no gene assigned.

Genes: HL41_RS07260, HL41_RS06925, HL41_RS05790, HL41_RS07955, HL41_RS07965, HL41_RS07960, HL41_RS07500, HL41_RS07950, HL41_RS01210

Subsystem: Inorganic Ion Transport and Metabolism